model_r1 (LabFisUFV/lista-GEM): One carbon pool by folate
Organism: an organism or community that the file does not name
21 reactions and 13 genes.

reaction | equation | compartment | EC | gene rule | PMID
r_0345: dihydrofolate reductase | dihydrofolic acid + H+ + NADPH → NADP(+) + THF | mitochondrion | 1.5.1.3 | ODQ73079.1 | -
r_0733: methylenetetrahydrofolate dehydrogenase (NADP) | 5,10-methylenetetrahydrofolate + NADP(+) ⇌ 5,10-methenyl-THF + NADPH | mitochondrion | 1.5.1.5, 3.5.4.9, 6.3.4.3 | ODQ71215.1 | -
r_0724: methenyltetrahydrifikate cyclohydrolase | 5,10-methenyl-THF + H2O ⇌ 10-formyl-THF + H+ | mitochondrion | 1.5.1.5, 3.5.4.9, 6.3.4.3 | ODQ71215.1 | -
r_0447: formate-tetrahydrofolate ligase | ATP + formate + THF ⇌ 10-formyl-THF + ADP + phosphate | mitochondrion | 1.5.1.5, 3.5.4.9, 6.3.4.3 | ODQ71215.1 | -
y300077: dihydrofolate:NADP+ oxidoreductase | dihydrofolic acid + NADP(+) → H+ + NADPH + THF | mitochondrion | 1.5.1.3 | ODQ73079.1 | -
r_0503: glycine hydroxymethyltransferase | L-serine + THF ⇌ 5,10-methylenetetrahydrofolate + H2O + L-glycine | mitochondrion | 2.1.2.1 | ODQ74139.1 | -
r_0505: glycine-cleavage complex (lipoamide) | dihydrolipoamide + NAD → H+ + lipoamide + NADH | mitochondrion | 1.2.4.2, 1.4.4.2, 1.8.1.4, 2.1.2.10, 2.3.1.61 | (ODQ72966.1 and ODQ76554.1 and ODQ74141.1) or (ODQ72966.1 and ODQ76554.1 and ODQ74141.1) or ODQ74141.1 | -
r_0084: 5-formethyltetrahydrofolate cyclo-ligase | ATP + 5-formyltetrahydrofolic acid → 5,10-methenyl-THF + ADP + phosphate | cytoplasm | 6.3.3.2 | ODQ70327.1 | -
r_0725: methenyltetrahydrofolate cyclohydrolase | 5,10-methenyl-THF + H2O ⇌ 10-formyl-THF + H+ | cytoplasm | 1.5.1.5, 3.5.4.9, 6.3.4.3 | ODQ71215.1 | -
r_0912: phosphoribosylaminoimidazolecarboxamide formyltransferase | 10-formyl-THF + AICAR ⇌ phosphoribosyl-formamido-carboxamide + THF | cytoplasm | 2.1.2.3, 3.5.4.10 | ODQ73503.1 | -
r_0570: inosine monophosphate cyclohydrolase | phosphoribosyl-formamido-carboxamide ⇌ H2O + IMP | cytoplasm | 2.1.2.3, 3.5.4.10 | ODQ73503.1 | -
r_0446: formate-tetrahydrofolate ligase | ATP + formate + THF → 10-formyl-THF + ADP + phosphate | cytoplasm | 1.5.1.5, 3.5.4.9, 6.3.4.3 | ODQ71215.1 | -
r_0499: glycinamide ribotide transformylase | 10-formyl-THF + 5-phospho-ribosyl-glycineamide → 5'-phosphoribosyl-N-formylglycineamide + H+ + THF | cytoplasm | 2.1.2.2 | ODQ73668.1 | -
r_0502: glycine hydroxymethyltransferase | L-serine + THF ⇌ 5,10-methylenetetrahydrofolate + H2O + L-glycine | cytoplasm | 2.1.2.1 | ODQ74139.1 | -
r_0080: 5,10-methylenetetrahydrofolate reductase (NADPH) | 5,10-methylenetetrahydrofolate + 2 H+ + NADPH → 5-methyltetrahydrofolate + NADP(+) | cytoplasm | 1.5.1.20 | ODQ76672.1 or ODQ76750.1 or ODQ76672.1 or ODQ76750.1 | -
r_0732: methylenetetrahydrofolate dehydrogenase (NADP) | 5,10-methylenetetrahydrofolate + NADP(+) ⇌ 5,10-methenyl-THF + NADPH | cytoplasm | 1.5.1.5, 3.5.4.9, 6.3.4.3 | ODQ71215.1 | -
y200014: empty | 5,10-methenyl-THF + 5-phospho-ribosyl-glycineamide + H2O → 5'-phosphoribosyl-N-formylglycineamide + 2 H+ + THF | cytoplasm | 2.1.2.2 | ODQ73668.1 | -
y300076: dihydrofolate:NADP+ oxidoreductase | dihydrofolic acid + NADP(+) → H+ + NADPH + THF | cytoplasm | 1.5.1.3 | ODQ73079.1 | -
r_0731: methylenetetrahydrofolate dehydrogenase (NAD) | 5,10-methylenetetrahydrofolate + NAD → 5,10-methenyl-THF + NADH | cytoplasm | 1.5.1.15 | ODQ71651.1 | -
r_1045: thymidylate synthase | 5,10-methylenetetrahydrofolate + dUMP → dihydrofolic acid + dTMP | cytoplasm | 2.1.1.45 | ODQ74626.1 or ODQ74626.1 | -
r_0344: dihydrofolate reductase | dihydrofolic acid + H+ + NADPH → NADP(+) + THF | cytoplasm | 1.5.1.3 | ODQ73079.1 | -

Genes: ODQ76672.1, ODQ76750.1, ODQ73079.1, ODQ71215.1, ODQ74139.1, ODQ72966.1, ODQ76554.1, ODQ74141.1, ODQ73503.1, ODQ71651.1, ODQ74626.1, ODQ70327.1, ODQ73668.1